Phospholipid Biosynthesis CL(18:1(9Z)/17:0cycw7/19:0cycw7/17:0cycw7) (SMP0121973, PW123281)

Organism: Pseudomonas aeruginosa
Category: Metabolite Pathway / Metabolic
Propagated by homology from SMP0001663

Summary
Phospholipids are membrane components in P. aeruginosa. All phospholipids contain sn-glycerol-3-phosphate esterified with fatty acids at the sn-1 and sn-2 positions. The reaction starts from a glycerone phosphate (dihydroxyacetone phosphate) produced in glycolysis. The glycerone phosphate is transformed into an sn-glycerol 3-phosphate (glycerol 3 phosphate) by NADPH-driven glycerol-3-phosphate dehydrogenase. sn-Glycerol 3-phosphate is transformed to a 1-acyl-sn-glycerol 3-phosphate (lysophosphatidic acid). This can be achieved by an sn-glycerol-3-phosphate acyltransferase that interacts either with a long-chain acyl-CoA or with an acyl-[acp]. The 1-acyl-sn-glycerol 3-phosphate is transformed into a 1,2-diacyl-sn-glycerol 3-phosphate (phosphatidic acid) through a 1-acylglycerol-3-phosphate O-acyltransferase. This compound is then converted into a CPD-diacylglycerol through a CTP phosphatidate cytididyltransferase. CPD-diacylglycerol can be transformed either into an L-1-phosphatidylserine or an L-1-phosphatidylglycerol-phosphate through a phosphatidylserine synthase or a phosphatidylglycerophosphate synthase, respectively. The L-1-phosphatidylserine transforms into L-1-phosphatidylethanolamine through a phosphatidylserine decarboxylase. On the other hand, L-1-phosphatidylglycerol-phosphate gets transformed into an L-1-phosphatidyl-glycerol through a phosphatidylglycerophosphatase. These 2 products combine to produce a cardiolipin and an ethanolamine. The L-1 phosphatidyl-glycerol can also interact with cardiolipin synthase resulting in a glycerol and a cardiolipin.

Reactions
1. Dihydroxyacetone phosphate + Hydrogen Ion + NADPH => NADP + Glycerol 3-phosphate; catalyst: glycerol-3-phosphate dehydrogenase (aerobic); EC 1.1.1.94
2. CDP-DG(19:0cycw7/17:0cycw7) + Glycerol 3-phosphate => Cytidine monophosphate + Hydrogen Ion + PGP(19:0cycw7/17:0cycw7); EC 2.7.8.5
3. Water + PGP(19:0cycw7/17:0cycw7) => PG(19:0cycw7/17:0cycw7) + Phosphate; catalyst: phosphatidylglycerophosphatase
4. PG(18:1(9Z)/17:0cycw7) + PG(19:0cycw7/17:0cycw7) => CL(18:1(9Z)/17:0cycw7/19:0cycw7/17:0cycw7) + Glycerol; catalyst: cardiolipin synthase (clsA); EC 2.7.8.-
5. acyl-[acp] + Glycerol 3-phosphate => a holo-[acyl-carrier protein] + LPA(18:1(9Z)/0:0); catalyst: Glycerol-3-phosphate acyltransferase (plsB); EC 2.3.1.15
6. LPA(18:1(9Z)/0:0) + acyl-[acp] => a holo-[acyl-carrier protein] + PA(18:1(9Z)/17:0cycw7); EC 2.3.1.51
7. Cytidine triphosphate + Hydrogen Ion + PA(18:1(9Z)/17:0cycw7) => CDP-DG(18:1(9Z)/17:0cycw7) + Pyrophosphate
8. CDP-DG(18:1(9Z)/17:0cycw7) + L-Serine => Cytidine monophosphate + Hydrogen Ion + PS(18:1(9Z)/17:0cycw7)
9. Hydrogen Ion + PS(18:1(9Z)/17:0cycw7) => PE(18:1(9Z)/17:0cycw7) + Carbon dioxide; catalyst: Phosphatidylserine decarboxylase proenzyme (psd)
10. PE(18:1(9Z)/17:0cycw7) + PG(19:0cycw7/17:0cycw7) => CL(18:1(9Z)/17:0cycw7/19:0cycw7/17:0cycw7) + Ethanolamine
11. LPA(18:1(9Z)/0:0) + 9,10-Methylenehexadecanoyl-CoA => Coenzyme A + PA(18:1(9Z)/17:0cycw7)
12. Oleoyl-CoA + Glycerol 3-phosphate => Coenzyme A + LPA(18:1(9Z)/0:0); catalyst: Glycerol-3-phosphate acyltransferase (plsB)

Linked pathways
Glycolysis and Pyruvate Dehydrogenase (SMP0000807) via Dihydroxyacetone phosphate

Proteins
Cardiolipin synthase A (clsA, B7V5T6); acyl-[acp]; Phosphatidylserine decarboxylase proenzyme (psd, A6VD70); Glycerol-3-phosphate acyltransferase (plsB, B7V2U0)

Metabolites
9,10-Methylenehexadecanoyl-CoA; CDP-DG(18:1(9Z)/17:0cycw7); CDP-DG(19:0cycw7/17:0cycw7); CL(18:1(9Z)/17:0cycw7/19:0cycw7/17:0cycw7); Carbon dioxide; Coenzyme A; Cytidine monophosphate; Cytidine triphosphate; Dihydroxyacetone phosphate; Ethanolamine; Glycerol; Glycerol 3-phosphate; Hydrogen Ion; L-Serine; LPA(18:1(9Z)/0:0); NADP; NADPH; Oleoyl-CoA; PA(18:1(9Z)/17:0cycw7); PE(18:1(9Z)/17:0cycw7); PG(18:1(9Z)/17:0cycw7); PG(19:0cycw7/17:0cycw7); PGP(19:0cycw7/17:0cycw7); PS(18:1(9Z)/17:0cycw7); Phosphate; Pyrophosphate; Water; a holo-[acyl-carrier protein]

References
PMID 17038190, PMID 28767643, PMID 8654980, PMID 10984043, PMID 19047519